A KEGG organism pathway
Organism: Brucella suis ATCC 23445 (Prokaryotes > Bacteria > Alphaproteobacteria > Brucella)
The steps and any description are KEGG's general ones. This genome's genes are matched to them by orthology.

Reaction sequence 1
(1) D-Fructose 6-phosphate => D-Glucosamine 6-phosphate. L-Glutamine + D-Fructose 6-phosphate <=> L-Glutamate + D-Glucosamine 6-phosphate (R00768, EC 2.6.1.16). Catalysed by glutamine---fructose-6-phosphate transaminase (isomerizing): glmS (BSUIS_B0578), BSUIS_B0905.
(2) D-Glucosamine 6-phosphate <=> alpha-D-Glucosamine 1-phosphate. alpha-D-Glucosamine 1-phosphate <=> D-Glucosamine 6-phosphate (R02060, EC 5.4.2.10). Catalysed by phosphoglucosamine mutase: glmM (BSUIS_B1166).
(3) alpha-D-Glucosamine 1-phosphate => N-Acetyl-alpha-D-glucosamine 1-phosphate. Acetyl-CoA + alpha-D-Glucosamine 1-phosphate <=> CoA + N-Acetyl-alpha-D-glucosamine 1-phosphate (R05332, EC 2.3.1.157). Catalysed by bifunctional UDP-N-acetylglucosamine pyrophosphorylase / glucosamine-1-phosphate N-acetyltransferase: BSUIS_B0579.
(4) N-Acetyl-alpha-D-glucosamine 1-phosphate => UDP-N-acetyl-alpha-D-glucosamine. UTP + N-Acetyl-alpha-D-glucosamine 1-phosphate <=> Diphosphate + UDP-N-acetyl-alpha-D-glucosamine (R00416, EC 2.7.7.23). Catalysed by bifunctional UDP-N-acetylglucosamine pyrophosphorylase / glucosamine-1-phosphate N-acetyltransferase: BSUIS_B0579.
(5) UDP-N-acetyl-alpha-D-glucosamine => UDP-N-acetyl-3-(1-carboxyvinyl)-D-glucosamine. Phosphoenolpyruvate + UDP-N-acetyl-alpha-D-glucosamine <=> UDP-N-acetyl-3-(1-carboxyvinyl)-D-glucosamine + Orthophosphate (R00660, EC 2.5.1.7). Catalysed by UDP-N-acetylglucosamine 1-carboxyvinyltransferase: murA (BSUIS_A0277).
(6) UDP-N-acetyl-3-(1-carboxyvinyl)-D-glucosamine => UDP-N-acetylmuramate. UDP-N-acetylmuramate + NAD+ <=> UDP-N-acetyl-3-(1-carboxyvinyl)-D-glucosamine + NADH + H+ (R03191, EC 1.3.1.98). Catalysed by UDP-N-acetylmuramate dehydrogenase: murB (BSUIS_A1481). Alternatively: UDP-N-acetylmuramate + NADP+ <=> UDP-N-acetyl-3-(1-carboxyvinyl)-D-glucosamine + NADPH + H+ (R03192, EC 1.3.1.98). Catalysed by UDP-N-acetylmuramate dehydrogenase: murB.

Reaction sequence 2
(1) alpha-D-Glucose => alpha-D-Glucose 6-phosphate. ATP + alpha-D-Glucose <=> ADP + alpha-D-Glucose 6-phosphate (R01786, EC 2.7.1.2). Catalysed by glucokinase: glk (BSUIS_B1044).
(2) alpha-D-Glucose 6-phosphate <=> D-Glucose 1-phosphate. D-Glucose 1-phosphate <=> alpha-D-Glucose 6-phosphate (R00959, EC 5.4.2.2). Catalysed by phosphoglucomutase: pgm (BSUIS_A0061).
(3) D-Glucose 1-phosphate <=> UDP-glucose. UTP + D-Glucose 1-phosphate <=> Diphosphate + UDP-glucose (R00289, EC 2.7.7.9). Catalysed by UTP--glucose-1-phosphate uridylyltransferase: galU (BSUIS_B0076).

Reaction sequence 3
(1) D-Fructose 6-phosphate <=> D-Mannose 6-phosphate. D-Mannose 6-phosphate <=> D-Fructose 6-phosphate (R00772, EC 5.3.1.8). Catalysed by mannose-1-phosphate guanylyltransferase / mannose-6-phosphate isomerase: BSUIS_B0352.
(2) D-Mannose 6-phosphate <=> D-Mannose 1-phosphate (R01818, EC 5.4.2.8). Catalysed by phosphomannomutase: BSUIS_B0353, manB (BSUIS_A0566).
(3) D-Mannose 1-phosphate <=> GDP-mannose. GTP + D-Mannose 1-phosphate <=> Diphosphate + GDP-mannose (R00885, EC 2.7.7.13). Catalysed by mannose-1-phosphate guanylyltransferase: BSUIS_A0567; mannose-1-phosphate guanylyltransferase / mannose-6-phosphate isomerase: BSUIS_B0352.
(4) GDP-mannose => GDP-4-dehydro-6-deoxy-D-mannose. GDP-mannose <=> GDP-4-dehydro-6-deoxy-D-mannose + H2O (R00888, EC 4.2.1.47). Catalysed by GDPmannose 4,6-dehydratase: gmd (BSUIS_B0422), gmd (BSUIS_A0553).
(5) GDP-4-dehydro-6-deoxy-D-mannose => GDP-4-amino-4,6-dideoxy-alpha-D-mannose. GDP-4-amino-4,6-dideoxy-alpha-D-mannose + 2-Oxoglutarate <=> GDP-4-dehydro-6-deoxy-D-mannose + L-Glutamate (R10460, EC 2.6.1.102). Catalysed by perosamine synthetase: rbmB (BSUIS_A0552).

Reaction sequence 4 (genes listed for only part of it)
(1) 1,6-Anhydro-N-acetyl-beta-muramate => N-Acetylmuramic acid 6-phosphate. ATP + 1,6-Anhydro-N-acetyl-beta-muramate + H2O <=> ADP + N-Acetylmuramic acid 6-phosphate (R12755, EC 2.7.1.170). Catalysed by anhydro-N-acetylmuramic acid kinase: anmK (BSUIS_A0967).
(2) N-Acetylmuramic acid 6-phosphate => N-Acetylmuramate. Reaction R11785. No gene is listed for this step.
(3) N-Acetylmuramate => N-Acetylmuramic acid alpha-1-phosphate. N-Acetylmuramate + ATP <=> N-Acetylmuramic acid alpha-1-phosphate + ADP (R11024, EC 2.7.1.221). Catalysed by N-acetylmuramate 1-kinase: BSUIS_A1941.
(4) N-Acetylmuramic acid alpha-1-phosphate => UDP-N-acetylmuramate. N-Acetylmuramic acid alpha-1-phosphate + UTP <=> UDP-N-acetylmuramate + Diphosphate (R11025, EC 2.7.7.99). Catalysed by N-acetyl-alpha-D-muramate 1-phosphate uridylyltransferase: BSUIS_A1942.

Reaction sequence 5 (genes listed for only part of it)
(1) UDP-glucose => UDP-glucuronate. UDP-glucose + H2O + 2 NAD+ <=> UDP-glucuronate + 2 NADH + 2 H+ (R00286, EC 1.1.1.22). Catalysed by UDPglucose 6-dehydrogenase: BSUIS_B0541.
(2) UDP-glucuronate => UDP-D-xylose. UDP-glucuronate <=> UDP-D-xylose + CO2 (R01384, EC 4.1.1.35). Catalysed by UDP-glucuronate decarboxylase: BSUIS_B0537.
(3) UDP-D-xylose <=> UDP-L-arabinose. Reaction R01473. No gene is listed for this step.

Further reactions
- UDP-glucose <=> UDP-alpha-D-galactose (R00291, EC 5.1.3.2). Catalysed by UDP-glucose 4-epimerase: galE (BSUIS_A1110).
- N-Acetyl-D-mannosamine => N-Acetyl-D-mannosamine 6-phosphate. ATP + N-Acetyl-D-mannosamine <=> ADP + N-Acetyl-D-mannosamine 6-phosphate (R02705, EC 2.7.1.60). Catalysed by N-acetylmannosamine-6-phosphate 2-epimerase / N-acetylmannosamine kinase: BSUIS_B0414.
- N-Acetyl-D-mannosamine 6-phosphate <=> N-Acetyl-D-glucosamine 6-phosphate. N-Acetyl-D-glucosamine 6-phosphate <=> N-Acetyl-D-mannosamine 6-phosphate (R02087, EC 5.1.3.9). Catalysed by N-acetylmannosamine-6-phosphate 2-epimerase / N-acetylmannosamine kinase: BSUIS_B0414.
- N-Acetyl-D-glucosamine 6-phosphate => D-Glucosamine 6-phosphate. N-Acetyl-D-glucosamine 6-phosphate + H2O <=> D-Glucosamine 6-phosphate + Acetate (R02059, EC 3.5.1.25). Catalysed by N-acetylglucosamine-6-phosphate deacetylase: nagA (BSUIS_B0904).
- N-Acetyl-D-glucosamine => N-Acetyl-alpha-D-glucosamine 1-phosphate. N-Acetyl-D-glucosamine + ATP <=> N-Acetyl-alpha-D-glucosamine 1-phosphate + ADP (R08968, EC 2.7.1.162, 2.7.1.-). Catalysed by N-acetylmuramate 1-kinase: BSUIS_A1941.
- D-Glucosamine => D-Glucosamine 6-phosphate. ATP + D-Glucosamine <=> ADP + D-Glucosamine 6-phosphate (R01961, EC 2.7.1.8). Catalysed by glucosamine kinase: BSUIS_B0511, BSUIS_B1345.
- Chitobiose => N-Acetyl-D-glucosamine. Chitobiose + H2O <=> 2 N-Acetyl-D-glucosamine (R00022, EC 3.2.1.52). Catalysed by beta-N-acetylhexosaminidase: nagZ (BSUIS_A0917).
- alpha-D-Glucose 6-phosphate <=> beta-D-Fructose 6-phosphate (R02740, EC 5.3.1.9). Catalysed by glucose-6-phosphate isomerase: pgi (BSUIS_A0310).
- alpha-D-Glucose 6-phosphate <=> D-Fructose 6-phosphate (R13199, EC 5.3.1.9). Catalysed by glucose-6-phosphate isomerase: pgi.
- D-Glucose 1-phosphate <=> CDP-glucose. CTP + D-Glucose 1-phosphate <=> Diphosphate + CDP-glucose (R00956, EC 2.7.7.33). Catalysed by glucose-1-phosphate cytidylyltransferase: BSUIS_B0440.
- D-Mannose => D-Mannose 6-phosphate. Protein N(pi)-phospho-L-histidine + D-Mannose <=> Protein histidine + D-Mannose 6-phosphate (R02630, EC 2.7.1.191). Catalysed by mannose PTS system EIIA component: BSUIS_A1936.
- GDP-L-fucose <=> GDP-4-dehydro-6-deoxy-D-mannose. GDP-L-fucose + NADP+ <=> GDP-4-dehydro-6-deoxy-D-mannose + NADPH + H+ (R05692, EC 1.1.1.271). Catalysed by GDP-L-fucose synthase: BSUIS_B0421.
- D-Fructose => D-Fructose 6-phosphate. ATP + D-Fructose <=> ADP + D-Fructose 6-phosphate (R00760, EC 2.7.1.4). Catalysed by fructokinase: frk (BSUIS_A0120).

This pathway is Amino sugar and nucleotide sugar metabolism - Brucella suis ATCC 23445.
KEGG pathway bmt00520
Class: Metabolism > Glycan biosynthesis and metabolism

Modules complete in this genome
- UDP-Glc biosynthesis, Glc => UDP-Glc (M00549)
- UDP-GlcNAc biosynthesis, prokaryotes, Fru-6P => UDP-GlcNAc (M00909)
- UDP-MurNAc biosynthesis, Fru-6P => UDP-MurNAc (M00995)
- GDP-D-Rha4N biosynthesis, Fru-6P => GDP-D-Rha4N (M01006)
- GDP-Man biosynthesis, Fru-6P => GDP-Man (M01000)
